One subsystem of 149016.0 (lanl/friendlyNets), a genome-scale metabolic model of Streptococcus urinalis: 56 reactions and 38 genes.
The model file names no subsystems; reactions are grouped by the subsystem or pathway that their identifiers have in BiGG, VMH, KEGG or MetaCyc, so a group may be only a fragment of its pathway.

1. inosine:phosphate alpha-D-ribosyltransferase, EC 2.4.2.1, 2.4.2.15
   Phosphate + Inosine <-> Ribose 1-phosphate + HYXN  (cytosol)
   Genes: VEF32195.1 or VEF32196.1

2. IMP:diphosphate phospho-D-ribosyltransferase, EC 2.4.2.8
   PRPP + HYXN -> IMP + PPi + H+  (cytosol)
   Genes: VEF33112.1

3. IMP:L-aspartate ligase (GDP-forming), EC 6.3.4.4
   GTP + L-Aspartate + IMP -> Phosphate + GDP + 2 H+ + Adenylosuccinate  (cytosol)
   Genes: VEF32913.1

4. N6-(1,2-dicarboxyethyl)AMP AMP-lyase (fumarate-forming), EC 4.3.2.2
   Adenylosuccinate <-> AMP + Fumarate  (cytosol)
   Genes: VEF33079.1 or VEF33079.1

5. 1-(5'-Phosphoribosyl)-5-amino-4-(N-succinocarboxamide)-imidazole AMP-lyase, EC 4.3.2.2
   SAICAR <-> H+ + Fumarate + AICAR  (cytosol)
   Genes: VEF33079.1

6. 1-(5'-Phosphoribosyl)-5-amino-4-imidazolecarboxamide:pyrophosphate phosphoribosyltransferase, EC 2.4.2.7
   AICAR + PPi + H+ <-> 5-Amino-4-imidazolecarboxyamide + PRPP  (cytosol)
   Genes: VEF32278.1

7. AMP:diphosphate phospho-D-ribosyltransferase, EC 2.4.2.7, 2.4.2.8
   PRPP + Adenine -> PPi + AMP + H+  (cytosol)
   Genes: VEF32278.1

8. 5-phosphoribosylamine:diphosphate phospho-alpha-D-ribosyltransferase (glutamate-amidating), EC 2.4.2.14
   H2O + L-Glutamine + PRPP -> 5-Phosphoribosylamine + PPi + L-Glutamate + H+  (cytosol)
   Genes: VEF33087.1

9. 5-Phospho-D-ribosylamine:glycine ligase (ADP-forming), EC 6.3.4.13
   ATP + Glycine + 5-Phosphoribosylamine -> ADP + Phosphate + H+ + GAR  (cytosol)
   Genes: VEF33083.1

10. 10-Formyltetrahydrofolate:5'-phosphoribosylglycinamide formyltransferase, EC 2.1.2.2
   10-Formyltetrahydrofolate + GAR <-> H+ + Tetrahydrofolate + N-Formyl-GAR  (cytosol)
   Genes: VEF33085.1

11. 10-Formyltetrahydrofolate:5'-phosphoribosyl-5-amino-4-imidazolecarboxamide formyltransferase, EC 2.1.2.3
   10-Formyltetrahydrofolate + AICAR <-> Tetrahydrofolate + FAICAR  (cytosol)
   Genes: VEF33084.1

12. IMP 1,2-hydrolase (decyclizing), EC 2.1.2.3, 3.5.4.10
   H2O + IMP <-> FAICAR  (cytosol)
   Genes: VEF33084.1

13. 5'-Phosphoribosylformylglycinamide:L-glutamine amido-ligase (ADP-forming), EC 6.3.5.3
   H2O + ATP + L-Glutamine + N-Formyl-GAR -> ADP + Phosphate + L-Glutamate + H+ + 5'-Phosphoribosylformylglycinamidine  (cytosol)
   Genes: VEF33088.1 and VEF33088.1

14. 2-(Formamido)-N1-(5-phosphoribosyl)acetamidine cyclo-ligase (ADP-forming), EC 6.3.3.1
   5'-Phosphoribosylformylglycinamidine + ATP -> AIR + ADP + Phosphate + H+  (cytosol)
   Genes: VEF33086.1

15. 5-amino-1-(5-phospho-D-ribosyl)imidazole:carbon-dioxide ligase (ADP-forming), EC 6.3.4.18
   ATP + H2CO3 + AIR -> ADP + Phosphate + H+ + 5-phosphoribosyl-5-carboxyaminoimidazole  (cytosol)
   Genes: VEF33081.1

16. 5-carboxyamino-1-(5-phospho-D-ribosyl)imidazole carboxymutase, EC 5.4.99.18
   5-phosphoribosyl-5-carboxyaminoimidazole <-> 5'-Phosphoribosyl-4-carboxy-5-aminoimidazole  (cytosol)
   Genes: VEF33082.1

17. 1-(5-Phosphoribosyl)-5-amino-4-carboxyimidazole:L-aspartate ligase (ADP-forming), EC 6.3.2.6
   5'-Phosphoribosyl-4-carboxy-5-aminoimidazole + ATP + L-Aspartate -> SAICAR + ADP + Phosphate + H+  (cytosol)
   Genes: VEF33089.1

18. GMP:diphosphate 5-phospho-alpha-D-ribosyltransferase, EC 2.4.2.22, 2.4.2.7, 2.4.2.8
   PRPP + Guanine -> PPi + H+ + GMP  (cytosol)
   Genes: VEF33112.1

19. inosine-5'-phosphate:NADP+ oxidoreductase (aminating), EC 1.6.6.8, 1.7.1.7
   GMP + NADPH + 2 H+ -> NADP + NH3 + IMP  (cytosol)
   Genes: VEF31956.1

20. IMP:NAD+ oxidoreductase, EC 1.1.1.205
   H2O + NAD + IMP <-> NADH + H+ + XMP  (cytosol)
   Genes: VEF33124.1

21. Xanthosine-5'-phosphate:L-glutamine amido-ligase (AMP-forming), EC 6.3.5.2
   L-Glutamine + H2O + ATP + XMP -> PPi + AMP + L-Glutamate + 3 H+ + GMP  (cytosol)
   Genes: VEF31995.1 or VEF31995.1

22. ATP:GMP phosphotransferase, EC 2.7.4.8
   ATP + H+ + GMP <-> ADP + GDP  (cytosol)
   Genes: VEF31382.1

23. XMP:pyrophosphate phosphoribosyltransferase, EC 2.4.2.22, 2.4.2.8
   PRPP + XAN -> PPi + H+ + XMP  (cytosol)
   Genes: VEF31957.1

24. Deoxyinosine:orthophosphate ribosyltransferase, EC 2.4.2.1, 2.4.2.4
   Deoxyinosine + Phosphate <-> HYXN + deoxyribose-1-phosphate  (cytosol)
   Genes: VEF32195.1 or VEF32196.1

25. Deoxyadenosine:orthophosphate ribosyltransferase, EC 2.4.2.1
   Phosphate + Deoxyadenosine <-> Adenine + deoxyribose-1-phosphate  (cytosol)
   Genes: VEF32195.1 or VEF32196.1

26. Adenosine:phosphate alpha-D-ribosyltransferase, EC 2.4.2.1
   Adenosine + Phosphate <-> Adenine + Ribose 1-phosphate  (cytosol)
   Genes: VEF32195.1 or VEF32196.1

27. guanosine:phosphate alpha-D-ribosyltransferase, EC 2.4.2.1, 2.4.2.15
   Guanosine + Phosphate <-> Guanine + Ribose 1-phosphate  (cytosol)
   Genes: VEF32195.1 or VEF32196.1

28. Deoxyguanosine:orthophosphate ribosyltransferase, EC 2.4.2.1, 2.4.2.4
   Phosphate + Deoxyguanosine <-> Guanine + deoxyribose-1-phosphate  (cytosol)
   Genes: VEF32195.1 or VEF32196.1

29. Xanthosine:orthophosphate ribosyltransferase, EC 2.4.2.-, 2.4.2.1
   Xanthosine + Phosphate <-> XAN + Ribose 1-phosphate  (cytosol)
   Genes: VEF32195.1 or VEF32196.1

30. XTP pyrophosphohydrolase, EC 3.6.1.-, 3.6.1.19, 3.6.1.66
   XTP + H2O -> XMP + PPi + 2 H+  (cytosol)
   Genes: VEF31226.1

31. guanosine-3',5'-bis(diphosphate) 3'-diphosphohydrolase, EC 3.1.7.2
   Guanosine 3',5'-bis(diphosphate) + H2O -> GDP + PPi  (cytosol)
   Genes: VEF32786.1

32. ATP:AMP phosphotransferase, EC 2.7.4.3
   ATP + AMP + H+ <-> 2 ADP  (cytosol)
   Genes: VEF33045.1

33. 2'-Deoxyguanosine 5'-triphosphate:oxydized-thioredoxin 2'-oxidoreductase, EC 1.17.4.2
   GTP + trdrd -> H2O + dGTP + trdox  (cytosol)
   Genes: VEF30993.1

34. dGTP:pyruvate 2-O-phosphotransferase, EC 2.7.1.40
   dGTP + Pyruvate <-> dGDP + Phosphoenolpyruvate + H+  (cytosol)
   Genes: VEF32165.1

35. dATP:pyruvate 2-O-phosphotransferase, EC 2.7.1.40
   Pyruvate + dATP <-> Phosphoenolpyruvate + H+ + dADP  (cytosol)
   Genes: VEF32165.1

36. ATP:dAMP phosphotransferase, EC 2.7.4.11, 2.7.4.3
   ATP + H+ + dAMP <-> ADP + dADP  (cytosol)
   Genes: VEF33045.1

37. ATP:dADP phosphotransferase, EC 2.7.4.6
   ATP + dADP <-> ADP + dATP  (cytosol)
   Genes: VEF32227.1

38. ATP:(d)GMP phosphotransferase, EC 2.7.4.12, 2.7.4.8
   ATP + H+ + dGMP <-> ADP + dGDP  (cytosol)
   Genes: VEF31382.1

39. ATP:dGDP phosphotransferase, EC 2.7.4.6
   ATP + dGDP <-> ADP + dGTP  (cytosol)
   Genes: VEF32227.1

40. ATP:deoxyguanosine 5'-phosphotransferase, EC 2.7.1.113
   Deoxyguanosine + ATP -> dGMP + ADP + H+  (cytosol)
   Genes: VEF32917.1 and VEF32917.1

41. ATP:GDP phosphotransferase, EC 2.7.4.6
   ATP + GDP <-> ADP + GTP  (cytosol)
   Genes: VEF32227.1

42. ATP:IDP phosphotransferase, EC 2.7.4.6
   ATP + IDP <-> ADP + ITP  (cytosol)
   Genes: VEF32227.1

43. Inosine 5'-triphosphate pyrophosphohydrolase, EC 3.6.1.-, 3.6.1.19, 3.6.1.8
   ITP + H2O -> PPi + 2 H+ + IMP  (cytosol)
   Genes: VEF31226.1

44. ADPribose ribophosphohydrolase, EC 3.6.1.-, 3.6.1.13, 3.6.1.21
   ADPribose + H2O -> AMP + 2 H+ + ribose-5-phosphate  (cytosol)
   Genes: VEF32546.1

45. ATP:deoxyadenosine 5'-phosphotransferase, EC 2.7.1.76
   Deoxyadenosine + ATP -> dAMP + ADP + H+  (cytosol)
   Genes: VEF32917.1 and VEF32917.1

46. 2'-Deoxyadenosine 5'-diphosphate:oxidized-thioredoxin 2'-oxidoreductase, EC 1.17.4.1
   ADP + trdrd -> H2O + dADP + trdox  (cytosol)
   Genes: VEF31542.1 and VEF32787.1 and VEF31543.1

47. GTP:pyruvate 2-O-phosphotransferase, EC 2.7.1.40
   Pyruvate + GTP -> GDP + Phosphoenolpyruvate + H+  (cytosol)
   Genes: VEF32165.1

48. ATP:GTP 3'-diphosphotransferase, EC 2.7.6.5
   ATP + GTP -> Guanosine 5'-triphosphate,3'-diphosphate + AMP + 2 H+  (cytosol)
   Genes: VEF31869.1 or VEF31943.1 or VEF32786.1

49. ATP diphosphate-lyase (cyclizing; 3',5'-cyclic-AMP-forming), EC 4.6.1.1
   ATP -> PPi + H+ + cAMP  (cytosol)
   Genes: VEF31942.1

50. Adenosine 3',5'-phosphate 5'-nucleotidohydrolase, EC 3.1.4.17, 3.1.4.53
   cAMP + H2O <-> AMP + H+  (cytosol)
   Genes: VEF31292.1

51. GTP phosphohydrolase (vesicle-releasing), EC 3.6.1.15, 3.6.1.5, 3.6.5.1
   H2O + GTP -> Phosphate + GDP + H+  (cytosol)
   Genes: VEF31111.1

52. 2'-Deoxyguanosine 5'-diphosphate:oxidized-thioredoxin 2'-oxidoreductase, EC 1.17.4.1
   GDP + trdrd -> H2O + dGDP + trdox  (cytosol)
   Genes: (VEF31542.1 and VEF32787.1 and VEF31543.1) or VEF31301.1

53. ATP:carbamate phosphotransferase, EC 2.7.2.2
   ATP + CO2 + NH3 <-> ADP + 2 H+ + Carbamoylphosphate  (cytosol)
   Genes: VEF33131.1

54. 2'-Deoxyinosine-5'-triphosphate pyrophosphohydrolase, EC 3.6.1.-, 3.6.1.19
   dITP + H2O -> dIMP + PPi + 2 H+  (cytosol)
   Genes: VEF31226.1

55. 2'-Deoxyadenosine 5'-triphosphate:oxydized-thioredoxin 2'-oxidoreductase, EC 1.17.4.2
   ATP + trdrd -> H2O + dATP + trdox  (cytosol)
   Genes: VEF30993.1

56. rxn04457
   5-Hydroxy-2-oxo-4-ureido-2,5-dihydro-1H-imidazole-5-carboxylate -> (R)-Allantoin + CO2  (cytosol)

Genes: VEF33112.1, VEF32195.1, VEF32196.1, VEF33079.1, VEF32278.1, VEF31226.1, VEF31292.1, VEF32786.1, VEF31956.1, VEF33045.1, VEF32165.1, VEF31995.1, VEF30993.1, VEF32917.1, VEF33087.1, VEF32227.1, VEF32913.1, VEF31382.1, VEF33089.1, VEF31957.1, VEF33084.1, VEF33082.1, VEF32546.1, VEF33083.1, VEF31542.1, VEF32787.1, VEF31543.1, VEF31869.1, VEF31943.1, VEF31942.1, VEF33086.1, VEF33124.1, VEF31111.1, VEF33088.1, VEF31301.1, VEF33131.1, VEF33081.1, VEF33085.1

Subsystem: Purine metabolism